Cardiolipin Biosynthesis CL(i-12:0/i-19:0/i-14:0/i-21:0) (SMP0053483, PW054391)

Organism: Homo sapiens
Category: Disease

Steps:
1. NADH + Dihydroxyacetone phosphate + Hydrogen Ion => NAD + Glycerol 3-phosphate; catalyst: Glycerol-3-phosphate dehydrogenase [NAD(+)], cytoplasmic (GPD1)
2. Isododecanoyl-CoA + Glycerol 3-phosphate => Coenzyme A + LPA(i-12:0/0:0); catalyst: Glycerol-3-phosphate acyltransferase 1, mitochondrial (GPAM)
3. LPA(i-12:0/0:0) + Isononadecanoyl-CoA => Coenzyme A + PA(i-12:0/i-19:0); catalyst: 1-acyl-sn-glycerol-3-phosphate acyltransferase epsilon (AGPAT5)
4. Cytidine triphosphate + PA(i-12:0/i-19:0) => CDP-DG(i-12:0/i-19:0) + Pyrophosphate; catalyst: Phosphatidate cytidylyltransferase 2 (CDS2); EC 2.7.7.41
5. CDP-DG(i-12:0/i-19:0) + Glycerol 3-phosphate => Cytidine monophosphate + PGP(i-12:0/i-19:0); catalyst: CDP-diacylglycerol--glycerol-3-phosphate 3-phosphatidyltransferase, mitochondrial (PGS1); EC 2.7.8.5
6. Water + PGP(i-12:0/i-19:0) => PG(i-12:0/i-19:0) + Phosphate; catalyst: Phosphatidylglycerophosphatase and protein-tyrosine phosphatase 1 (PTPMT1)
7. CDP-DG(i-14:0/i-21:0) + PG(i-12:0/i-19:0) => Cytidine monophosphate + CL(i-12:0/i-19:0/i-14:0/i-21:0); catalyst: Cardiolipin synthase (CRLS1)

Linked pathways:
Glycolysis via Dihydroxyacetone phosphate

Proteins:
Phosphatidate cytidylyltransferase 2 (CDS2, O95674); Cardiolipin synthase (CRLS1, Q9UJA2); CDP-diacylglycerol--glycerol-3-phosphate 3-phosphatidyltransferase, mitochondrial (PGS1, Q32NB8); Glycerol-3-phosphate acyltransferase 1, mitochondrial (GPAM, Q9HCL2); Glycerol-3-phosphate dehydrogenase [NAD(+)], cytoplasmic (GPD1, P21695); Phosphatidylglycerophosphatase and protein-tyrosine phosphatase 1 (PTPMT1, Q8WUK0); 1-acyl-sn-glycerol-3-phosphate acyltransferase epsilon (AGPAT5, Q9NUQ2)

Metabolites:
CDP-DG(i-12:0/i-19:0); CDP-DG(i-14:0/i-21:0); CL(i-12:0/i-19:0/i-14:0/i-21:0); Coenzyme A; Cytidine monophosphate; Cytidine triphosphate; Dihydroxyacetone phosphate; Glycerol 3-phosphate; Hydrogen Ion; Isododecanoyl-CoA; Isononadecanoyl-CoA; LPA(i-12:0/0:0); NAD; NADH; PA(i-12:0/i-19:0); PG(i-12:0/i-19:0); PGP(i-12:0/i-19:0); Phosphate; Pyrophosphate; Water

Summary:
Cardiolipin (CL) is an important component of the inner mitochondrial membrane where it constitutes about 20% of the total lipid composition. It is essential for the optimal function of numerous enzymes that are involved in mitochondrial energy metabolism. (Wikipedia) Cardiolipin biosynthesis occurs mainly in the mitochondria, but there also exists an alternative synthesis route for CDP-diacylglycerol that takes place in the endoplasmic reticulum. This second route may supplement this pathway. All membrane-localized enzymes are coloured dark green in the image. First, dihydroxyacetone phosphate (or glycerone phosphate) from glycolysis is used by the cytosolic enzyme glycerol-3-phosphate dehydrogenase [NAD(+)] to synthesize sn-glycerol 3-phosphate. Second, the mitochondrial outer membrane enzyme glycerol-3-phosphate acyltransferase esterifies an acyl-group to the sn-1 position of sn-glycerol 3-phosphate to form 1-acyl-sn-glycerol 3-phosphate (lysophosphatidic acid or LPA). Third, the enzyme 1-acyl-sn-glycerol-3-phosphate acyltransferase converts LPA into phosphatidic acid (PA or 1,2-diacyl-sn-glycerol 3-phosphate) by esterifying an acyl-group to the sn-2 position of the glycerol backbone. PA is then transferred to the inner mitochondrial membrane to continue cardiolipin synthesis. Fourth, magnesium-dependent phosphatidate cytidylyltransferase catalyzes the conversion of PA into CDP-diacylglycerol. Fifth, CDP-diacylglycerol--glycerol-3-phosphate 3-phosphatidyltransferase synthesizes phosphatidylglycerophosphate (PGP). Sixth, phosphatidylglycerophosphatase and protein-tyrosine phosphatase dephosphorylates PGP to form phosphatidylglycerol (PG). Last, cardiolipin synthase catalyzes the synthesis of cardiolipin by transferring a phosphatidyl group from a second CDP-diacylglycerol to PG. It requires a divalent metal cation cofactor. Newly synthesized cardiolipins undergo remodeling, a process carried out by the enzyme tafazzin. A mutated tafazzin gene disrupts this post-synthetic remodeling and causes Barth syndrome (BTHS), an X-linked human disease (PMID: 16973164). BTHS patients seem to lack acyl specificity and consequently, many potential cardiolipin species can exist (PMID: 16226238).

References:
PMID 16678169, PMID 21173190, PMID 22409430, PMID 18238778, PMID 16460752, PMID 24549054, PMID 7772607, PMID 14702039, PMID 17974005